Reactions with no subsystem in Segniliparus rugosus ATCC BAA-974
Subsystem of 679197.3 (emmamglass/ProbioticsAndWomensHealth), a genome-scale metabolic model of Segniliparus rugosus ATCC BAA-974. It holds 99 reactions and 118 genes.
Identifiers like srt:Srot_1473 are KEGG genes, often of other species, which seem to stand in for this genome's matching genes.

1. Aconitate Hydratase, Glyoxysome, EC 4.2.1.3
   Citrate <=> Isocitrate  (cytosol)
   Genes: srt:Srot_1473

2. NADH:(quinone-acceptor) oxidoreductase, EC 1.6.5.2
   Vitamin K + NADH + H+ <=> Reduced Vitamin K + NAD  (cytosol)
   Genes: chrs:EAG08_18995 or sphi:TS85_02600 or agy:ATC03_04200 or kuy:FY550_08095

3. Citrate Oxaloacetate-Lyase (Forming Acetate From The Pro-S Carboxymethyl Group Of Citrate), EC 4.1.3.6
   Citrate <=> Acetate + Oxaloacetate  (cytosol)
   Genes: mabb:MASS_4778 or srt:Srot_1097 or miz:BAB75_07355

4. O3-Acetyl-L-serine acetate-lyase (adding hydrogen sulfide), EC 2.5.1.47, 2.5.1.49
   H2S2O3 + O-Acetyl-L-serine + trdrd <=> L-Cysteine + trdox + Acetate + H+ + Sulfite  (cytosol)
   Genes: tsm:ASU32_03590 or pfla:Pflav_073950 or srt:Srot_1887 or srt:Srot_0302 or deu:DBW_0252

5. Hydrogen Sulfide Nadp Oxidoreductase
   3 H2O + NADP + H2S <=> NADPH + 5 H+ + Sulfite  (cytosol)
   Genes: srt:Srot_2009 or btc:CT43_CH4777

6. O-Succinylhomoserine (Thiol)-Lyase, EC 2.5.1.48
   L-Cysteine + O-Succinyl-L-homoserine => Succinate + H+ + Cystathionine  (cytosol)
   Genes: iva:Isova_2469 or srt:Srot_1979

7. Protein biosynthesis
   0.5 L-Alanine + 0.25 L-Arginine + 0.5 L-Asparagine + 0.5 L-Aspartate + 0.05 L-Cysteine + 0.25 L-Glutamine + 0.5 L-Glutamate + 0.5 Glycine + 0.05 L-Histidine + 0.5 L-Isoleucine + 0.5 L-Leucine + 0.5 L-Lysine + 0.25 L-Methionine + 0.5 L-Phenylalanine + 0.25 L-Proline + 0.5 L-Serine + 0.5 L-Threonine + 0.05 L-Tryptophan + 0.25 L-Tyrosine + 0.5 L-Valine + H2O + 20 ATP => Protein biosynthesis + 20 ADP + 20 Phosphate  (cytosol)

8. Biomass Reaction
   0.4 Protein biosynthesis + 0.15 RNA transcription + 0.05 DNA replication + 0.05 Lipid + 0.2 Cofactor Pool + 20 H2O + 20 ATP => Biomass + 20 ADP + 20 Phosphate  (cytosol)

9. Dihydrolipoamide Dehydrogenase, EC 1.8.1.4
   Dihydrolipoamide + NAD <=> Lipoamide + NADH + H+  (cytosol)
   Genes: cthm:CFE_2278 or srt:Srot_1984

10. 3-Methyl-2-Oxobutanoate:Lipoamide Oxidoreductase(Decarboxylating And Acceptor-2-Methylpropanoylating), EC 1.2.4.4
   H+ + 3-Methyl-2-oxobutanoate + Lipoamide => S-(2-Methylpropionyl)-dihydrolipoamide + CO2  (cytosol)
   Genes: phm:PSMK_10410

11. 2-oxoisovalerate dehydrogenase, putative / 3-methyl-2-oxobutanoate dehydrogenase, putative / branched-chain alpha-keto acid dehydrogenase E1 alpha subunit, putative, EC 1.2.4.4
   2-Oxo-3-methylvalerate + H+ + Lipoamide <=> S-(2-Methylbutanoyl)-dihydrolipoamide + CO2  (cytosol)
   Genes: phm:PSMK_10410

12. PYRUVATEDECARB-RXN, EC 1.2.4.1
   Pyruvate + H+ + Lipoamide => S-Acetyldihydrolipoamide + CO2  (cytosol)
   Genes: srt:Srot_2734

13. (S)-2-Acetolactate pyruvate-lyase (carboxylating), EC 2.2.1.6
   2-Hydroxyethyl-ThPP + Pyruvate <=> TPP + (2S)-2-hydroxy-2-methyl-3-oxobutanoate  (cytosol)
   Genes: nbr:O3I_017165 or srt:Srot_2015 or srt:Srot_2014 or rha:RHA1_ro01259

14. (S)-2-Aceto-2-hydroxybutanoate pyruvate-lyase (carboxylating), EC 2.2.1.6
   2-Oxobutyrate + 2-Hydroxyethyl-ThPP <=> 2-Aceto-2-hydroxybutanoate + TPP  (cytosol)
   Genes: nbr:O3I_017165 or srt:Srot_2015 or srt:Srot_2014 or rha:RHA1_ro01259

15. 2-Acetolactate pyruvate-lyase (carboxylating), EC 2.2.1.6
   Pyruvate + 2-Hydroxyethyl-ThPP <=> TPP + ALCTT  (cytosol)
   Genes: nbr:O3I_017165 or srt:Srot_2015 or srt:Srot_2014 or rha:RHA1_ro01259

16. methylamine:oxygen oxidoreductase (deaminating) (copper-containing), EC 1.4.3.21
   Methanamine + H2O + O2 => Formaldehyde + NH3 + H2O2  (cytosol)
   Genes: mmar:MODMU_4206

17. glutathione-disulfide reductase, EC 1.8.1.7
   NADH + H+ + Oxidized glutathione <=> NAD + 2 GSH  (cytosol)
   Genes: shyd:CJD35_12940

18. Cytochrome C Oxidase, EC 1.7.2.1, 1.9.3.1
   4 Cytochrome c2+ + O2 + 4 H+ <=> 4 Cytochrome c3+ + 2 H2O  (cytosol)
   Genes: slj:EGC82_21185 or srt:Srot_1061 or srt:Srot_1056 or srt:Srot_1366 or cqf:GBG65_17490

19. 3'(2'),5'-BISPHOSPHATE-NUCLEOTIDASE-RXN, EC 3.1.3.7
   Adenosine 3-5-bisphosphate + H2O => Phosphate + AMP  (cytosol)
   Genes: srt:Srot_2637 or dal:Dalk_2742

20. N-Acetylmuramoyl-Ala amidohydrolase, EC 3.5.1.28
   N-Acetylmuramoyl-Ala + H2O <=> N-Acetyl-D-muramoate + L-Alanine  (cytosol)
   Genes: goc:CXX93_08110 or bcx:BCA_1108 or srt:Srot_0016 or roc:HF520_02550 or micg:GJV80_20440

21. rxn03282, EC 1.1.1.1
   5beta-Cholestane-3alpha,7alpha,26-triol + NAD <=> 3alpha,7alpha-Dihydroxy-5beta-cholestan-26-al + NADH + H+  (cytosol)
   Genes: srt:Srot_0472

22. 3alpha,7alpha-Dihydroxy-5beta-cholestan-26-al:NAD+ oxidoreductase, EC 1.2.1.3
   H2O + NAD + 3alpha,7alpha-Dihydroxy-5beta-cholestan-26-al <=> 3alpha,7alpha-Dihydroxy-5beta-cholestanate + NADH + 2 H+  (cytosol)
   Genes: srt:Srot_1937 or srt:Srot_1892 or sma:SAVERM_2579

23. ATP:adenylylsulfate 3'-phosphotransferase, EC 2.7.1.25
   ATP + Adenylylselenate <=> 3'-Phosphoadenylylselenate + ADP + H+  (cytosol)
   Genes: bbt:BBta_6984 or alus:STSP2_00020 or azz:DEW08_13305 or bju:BJ6T_83700 or srt:Srot_2684

24. Atp:L-Selenomethione S-Adenosyltransferase, EC 2.5.1.6
   Selenomethionine + H2O + ATP <=> Se-Adenosylselenomethionine + Phosphate + PPi + H+  (cytosol)
   Genes: srt:Srot_2293

25. Udp Glucose Nad 6 Oxidoreductase
   UDP-glucose + H2O + NAD => UDPglucuronate + NADH + 4 H+  (cytosol)
   Genes: srt:Srot_1228

26. (FeFe)-hydrogenase, EC 1.12.7.2, 1.12.99.-
   2 Reducedferredoxin + 2 H+ <=> 2 Oxidizedferredoxin + H2  (cytosol)
   Genes: nth:Nther_0884

27. Hydrogen-sulfide:ferredoxin oxidoreductase, EC 1.8.7.1
   7 H+ + Selenite + 6 Reducedferredoxin <=> 3 H2O + Selenide + 6 Oxidizedferredoxin  (cytosol)
   Genes: srt:Srot_1378

28. Hydrogen selenide:NADP+ oxidoreductase, EC 1.8.1.2
   3 H2O + 3 NADPH + Selenide <=> 3 NADP + 10 H+ + Selenite  (cytosol)

29. rxn41598_c, EC 1.18.6.2
   40 H2O + 40 ATP + N2 + 12 Reduced-ferredoxins <=> 40 ADP + 40 Phosphate + 2 NH3 + 26 H+ + 3 H2 + 12 Oxidized-ferredoxins  (cytosol)

30. R04592, EC 1.3.99.-
   (25S)-3alpha,7alpha,12alpha-Trihydroxy-5beta-cholestan-26-oyl-CoA + FAD <=> 3alpha,7alpha,12alpha-Trihydroxy-5beta-cholest-24-enoyl-CoA + FADH2  (cytosol)
   Genes: mab:MAB_1070c or mlb:MLBr02563 or mva:Mvan_2342

31. rxn03129, EC 1.3.99.-
   3alpha,7alpha-Dihydroxy-5beta-cholestanoyl-CoA + FAD <=> 3alpha,7alpha-Dihydroxy-5beta-cholest-24-enoyl-CoA + FADH2  (cytosol)
   Genes: mab:MAB_1070c or mlb:MLBr02563 or mva:Mvan_2342

32. ATP:N-acetyl-D-glucosamine 1-phosphotransferase, EC 2.7.1.162
   N-Acetyl-beta-D-glucosamine + ATP <=> 2-acetamido-2-deoxy-1-O-phosphonato-alpha-D-glucopyranose + ADP + H+  (cytosol)
   Genes: mbas:ALGA_0544

33. Monocarboxylic acid amide amidohydrolase, EC 3.5.1.4
   Monocarboxylic acid amide + H2O <=> NH3 + Carboxylic acid  (cytosol)
   Genes: gpo:GPOL_c29370 or mvq:MYVA_1393 or lagg:B0E33_10030 or sok:D0B54_08440 or srt:Srot_2723

34. 2-Methyl-3-oxopropanoate:NAD+ oxidoreductase (CoA-propanoylating), EC 1.2.1.27
   3-Oxo-2-methylpropanoate + NAD + CoA <=> NADH + CO2 + Propionyl-CoA  (cytosol)
   Genes: srt:Srot_0673

35. All-Trans-8'-Apo-Beta-Carotenal:Oxygen 15,15'-Oxidoreductase (Bond-Cleaving), EC 1.13.11.75, 1.14.99.41
   8'-Apo-beta-caroten-8'-al + O2 => (2E,4E,6E)-2,6-Dimethylocta-2,4,6-trienedial + Retinal  (cytosol)
   Genes: glj:GKIL_0836

36. Cyanoglycoside glucohydrolase, EC 3.2.1.21
   Cyanoglycoside + H2O <=> Cyanohydrin + D-Glucose  (cytosol)
   Genes: srt:Srot_2981 or mfol:DXT68_14260

37. Pled, EC 2.7.7.65
   2 GTP <=> cdiGMP + 2 PPi + 2 H+  (cytosol)
   Genes: dau:Daud_0377 or mbu:Mbur_1899 or tjr:TherJR_1765 or din:Selin_2550 or pmob:HG718_05420 or msd:MYSTI_01652 or ara:Arad_1885 or scl:sce8626 or tmo:TMO_2559 or pla:Plav_2815 or hoh:Hoch_2371

38. CTP:tRNA cytidylyltransferase, EC 2.7.7.72
   tRNA with a 3' cytidine + CTP <=> tRNA with a 3' CC + PPi + H+  (cytosol)
   Genes: cub:BJK06_17850 or fps:FP1644 or chon:NIES4102_23410

39. ATP:tRNA adenylyltransferase, EC 2.7.7.72
   tRNA with a 3' CC + ATP <=> tRNA with a 3' CCA end + PPi + H+  (cytosol)
   Genes: cub:BJK06_17850 or fps:FP1644 or chon:NIES4102_23410

40. Methanol Hydrogen Peroxide Oxidoreductase, EC 1.11.1.21, 1.11.1.6, 1.11.1.7
   H2O2 + Methanol => 2 H2O + Formaldehyde  (cytosol)
   Genes: rsa:RSal33209_0845 or srt:Srot_2559 or req:REQ_04750

41. Nicotinate Nucleotide Pyrophosphate Phosphoribosyltransferase Carboxylating
   3 Quinolinate + H+ + 5 PRPP => 13 CO + 6 PPi + 3 Nicotinate ribonucleotide  (cytosol)
   Genes: srt:Srot_0710

42. 2-dehydro-L-idonate:NADP+ 5-oxidoreductase, EC 1.1.1.274
   2-Dehydro-D-galactonate + NADP <=> 2,5-diketo-D-gluconate + NADPH + H+  (cytosol)
   Genes: srt:Srot_2778 or srt:Srot_2251

43. Protein N6 Octanoyl Lysine Sulfur Sulfurtransferase
   2 S + Protein N6-(octanoyl)lysine + S-Adenosyl-L-methionine <=> Protein N6-(lipoyl)lysine + L-Methionine + H+ + 5'-Deoxyadenosine  (cytosol)
   Genes: srt:Srot_2235

44. (3R)-3-hydroxyacyl-CoA hydro-lyase, EC 4.2.1.119
   (R)-3-Hydroxyacyl-CoA <=> trans-2-Enoyl-CoA + H2O  (cytosol)
   Genes: nas:GCU68_16465 or nmg:Nmag_3411 or htu:Htur_2338 or pcay:FRD00_09620

45. Glucose 6-Phosphate Dehydrogenase (G6P-A), EC 1.1.1.49
   NADP + 6-O-phosphonato-alpha-D-glucopyranose <=> NADPH + H+ + 6-phospho-D-glucono-1-5-lactone  (cytosol)
   Genes: srt:Srot_0465

46. rxn02425
   H2O + L-methylmalonyl-CoA => Methylmalonate + CoA + H+  (cytosol)
   Genes: sls:SLINC_2796

47. Dolichyl-phosphate-D-mannose:protein O-D-mannosyltransferase, EC 2.4.1.109
   Protein serine + Dolichyl phosphate D-mannose <=> O-D-Mannosylprotein + H+ + Dolichyl phosphate  (cytosol)
   Genes: srt:Srot_0846

48. UDP-glucose:ditrans,octacis-undecaprenyl-phosphate glucose phosphotransferase, EC 2.7.8.31
   (2Z,6Z,10Z,14Z,18Z,22Z,26Z,30Z,34E,38E)-3,7,11,15,19,23,27,31,35,39,43-undecamethyltetratetraconta-2,6,10,14,18,22,26,30,34,38,42-undecaen-1-yl phosphate + UDP-glucose <=> alpha-D-Glucopyranosyl-diphospho-ditrans,octacis-undecaprenol + UMP  (cytosol)
   Genes: pbor:BSF38_00473

49. Se-Adenosylselenohomocysteine hydrolase, EC 3.3.1.1
   Se-Adenosylselenohomocysteine + H2O <=> Selenohomocysteine + Adenosine  (cytosol)
   Genes: srt:Srot_2217

50. L-Serine hydro-lyase (adding homocysteine), EC 4.2.1.22
   L-Serine + Selenohomocysteine <=> Selenocystathionine + H2O  (cytosol)
   Genes: srt:Srot_1980 or srt:Srot_0777

51. Selenocystathionine Lysteine-lyase (deaminating), EC 4.4.1.1
   Selenocystathionine + H2O <=> NH3 + 2-Oxobutyrate + Selenocysteine  (cytosol)
   Genes: srt:Srot_2032

52. dTDPglucose 4-epimerase, EC 5.1.3.2
   dTDPglucose <=> dTDP-galactose  (cytosol)
   Genes: mtu:Rv0806c or srt:Srot_1276 or vgo:GJW-30_1_04005 or buq:AC233_03335

53. biotin carboxylase, EC 6.3.4.14
   Holo-[carboxylase] + ATP + H2CO3 <=> Carboxybiotin-carboxyl-carrier protein + ADP + Phosphate + H+  (cytosol)
   Genes: srt:Srot_0519

54. 2-Propyn-1-al:NAD+ oxidoreductase, EC 1.2.1.3
   2-Propyn-1-al + H2O + NAD <=> Propynoate + NADH + 2 H+  (cytosol)
   Genes: srt:Srot_1937 or srt:Srot_1892 or sma:SAVERM_2579

55. Purine-Nucleoside:Phosphate Ribosyltransferase, EC 2.4.2.1
   Purine + Ribose 1-phosphate => Nebularine + Phosphate  (cytosol)
   Genes: srt:Srot_2668

56. acetyl-CoA:phosphinothricin N-acetyltransferase, EC 2.3.1.183
   L-2-Amino-4-(hydroxymethylphosphinyl)butanoate + Acetyl-CoA <=> N-Acetylphinothricin + CoA + H+  (cytosol)
   Genes: sxi:SXIM_43020

57. Malate Oxidase, EC 1.1.3.3
   O2 + L-Malate => H2O2 + Oxaloacetate  (cytosol)
   Genes: srt:Srot_1864

58. Histidinol dehydrogenase, EC 1.1.1.23
   H2O + 2 NAD + L-Histidinol <=> 2 NADH + 3 H+ + L-Histidine  (cytosol)
   Genes: srt:Srot_1833

59. (5-L-Glutamyl)-Peptide:Se-Methylselenocysteine 5-Glutamyltransferase, EC 2.3.2.2
   (5-L-Glutamyl)-peptide + Se-Methylselenocysteine <=> 5-L-Glutamyl-Se-methylselenocysteine + Peptide  (cytosol)
   Genes: srt:Srot_0608

60. gamma-glutamyltranspeptidase family protein, EC 2.3.2.2
   Leukotriene C4 + H2O <=> LTD4 + 2-Aminoglutaric acid  (cytosol)
   Genes: srt:Srot_0608

61. Gamma Glutamyl Beta Aminopropiononitrile Amidohydrolase
   2-Aminoglutaric acid + H+ + L-3-Cyanoalanine => gamma-Glutamyl-3-aminopropiononitrile + H2O + CO2  (cytosol)
   Genes: srt:Srot_0608

62. Acyl-CoA:methylmalonyl-CoA C-acyltransferase (decarboxylating, oxoacyl- and enoyl-reducing), EC 2.3.1.111
   NADPH + 4 H+ + L-methylmalonyl-CoA + Acyl-CoA <=> Multi-methyl-branched acyl-CoA + H2O + NADP + CoA + CO2  (cytosol)
   Genes: srt:Srot_0318

63. tRNA-guanine:queuine tRNA-ribosyltransferase, EC 2.4.2.29
   Base Q + tRNA guanine <=> tRNA queuine + Guanine  (cytosol)
   Genes: srt:Srot_2338

64. Sterol Nadph Oxygen Oxidoreductase 14 Methyl Cleaving
   2 Obtusifoliol + 2 NADPH + 3 O2 => 2 delta8,14 -Sterol + 2 H2O + 2 NADP + 2 Formate + 4 H+  (cytosol)
   Genes: mrm:A7982_00879

65. Lanosterol Nadph Oxygen Oxidoreductase 14 Methyl Cleaving
   2 NADPH + 3 O2 + 2 Lanosterol => 2 4,4-Dimethyl-5alpha-cholesta-8,14,24-trien-3beta-ol + 2 H2O + 2 NADP + 2 Formate + 4 H+  (cytosol)
   Genes: mrm:A7982_00879

66. [enzyme]-S-sulfanylcysteine:tRNA-uridine sulfurtransferase(ATP-hydrolysing), EC 2.8.1.4
   tRNA uridine + C15812 + ATP <=> tRNA containing s2U + C15811 + PPi + AMP  (cytosol)
   Genes: srt:Srot_1572

67. Melibiose Galactohydrolase (Glc-A)
   H2O + Melibiose <=> Galactose + ALPHA-D-GLUCOSE  (cytosol)
   Genes: miz:BAB75_24635

68. Os03g0599800 protein, EC 5.4.99.30
   UDP-L-arabinofuranose <=> UDP-L-arabinose  (cytosol)
   Genes: srt:Srot_0569

69. R05617_c
   14 Farnesylfarnesylgeraniol + 37 1-4-Dihydroxy-2-naphthoate <=> 27 CO2 + 14 PPi + 135 H+ + 47 2dmmq7  (cytosol)
   Genes: srt:Srot_1687

70. N-acyl-L-homoserine-lactone lactonohydrolase, EC 3.1.1.81
   N-Acyl-L-homoserine lactone + H2O <=> N-Acyl-L-homoserine + H+  (cytosol)
   Genes: paed:G5B38_18185

71. 1.3.1.10-RXN, EC 1.3.1.104, 1.3.1.39
   Acyl-[acyl-carrier protein] + NADP <=> trans-2,3-Dehydroacyl-[acyl-carrier protein] + NADPH + H+  (cytosol)
   Genes: caba:SBC2_30110

72. (2E,6E)-Farnesyl-Diphosphate Diphosphate-Lyase (Adding Water;Acetone-Geosmin-Forming), EC 4.2.3.-
   2 H2O + Farnesyldiphosphate => PPi + H+ + Acetone + Geosmin  (cytosol)
   Genes: kab:B7C62_00490

73. diacylglycerol kinase (n-C14:0), EC 2.7.1.107
   1,2-Diacyl-sn-glycerol ditetradecanoyl + ATP <=> 1,2-ditetradecanoyl-sn-glycerol 3-phosphate + ADP  (cytosol)

74. 1-tetradecanoyl-sn-glycerol 3-phosphate O-acyltransferase (n-C14:0), EC 2.3.1.51
   1-tetradecanoyl-sn-glycerol 3-phosphate + H+ + Myristoyl-ACP <=> 1,2-ditetradecanoyl-sn-glycerol 3-phosphate + ACP  (cytosol)

75. glycerol-3-phosphate acyltransferase (C14:0), EC 2.3.1.15
   Glycerol-3-phosphate + Myristoyl-ACP <=> 1-tetradecanoyl-sn-glycerol 3-phosphate + ACP  (cytosol)

76. CDP-diacylglycerol synthetase (n-C14:0), EC 2.7.7.41
   CTP + 1,2-ditetradecanoyl-sn-glycerol 3-phosphate <=> PPi + H+ + CDP-1,2-ditetradecanoylglycerol  (cytosol)

77. Phosphatidylglycerol synthase (n-C14:0), EC 2.7.8.5
   CDP-1,2-ditetradecanoylglycerol + Glycerol-3-phosphate <=> Phosphatidylglycerophosphate ditetradecanoyl + CMP  (cytosol)

78. Lipid composition
   0.005 Phosphatidylglycerophosphate ditetradecanoyl + 0.005 Phosphatidylglycerophosphate dihexadecanoyl + 0.005 Phosphatidylglycerol dioctadecanoyl + 0.005 Diglucosyl-1,2 dipalmitoylglycerol + 0.005 Diglucosyl-1,2 dimyristoylglycerol + 0.005 Monoglucosyl-1,2 dipalmitoylglycerol + 0.005 Monoglucosyl-1,2 dimyristoylglycerol => Lipid  (cytosol)

79. Sodium Pump, EC 3.6.3.9, 7.2.2.l
   H2O [extracellular] + 3 Na+ [extracellular] + ATP [cytosol] + 2 K+ [extracellular] <=> 2 K+ [cytosol] + 3 Na+ [cytosol] + ADP [cytosol] + Phosphate [cytosol] + H+ [cytosol]

80. palmitoyl-UDP-glucosyltransferase (monoglucosyl)
   1,2-Diacyl-sn-glycerol dihexadecanoyl + UDP-glucose <=> Monoglucosyl-1,2 dipalmitoylglycerol + UDP  (cytosol)

81. palmitoyl-UDP-glucosyltransferase (diglucosyl)
   UDP-glucose + Monoglucosyl-1,2 dipalmitoylglycerol <=> Diglucosyl-1,2 dipalmitoylglycerol + UDP  (cytosol)

82. DNA replication
   dATP + 0.5 dCTP + TTP + 0.5 dGTP + 4 ATP + H2O => DNA replication + 4 ADP + 4 Phosphate + PPi  (cytosol)

83. RNA transcription
   0.5 CTP + 0.5 UTP + 2 ATP + 0.5 GTP + H2O => RNA transcription + 2 ADP + 2 Phosphate + PPi  (cytosol)

84. CDP-Diacylglycerol pyrophostatase (n-C16:0), EC 3.6.1.26
   CDP-1,2-dihexadecanoylglycerol + H2O <=> CMP + H+ + 1,2-dihexadecanoyl-sn-glycerol 3-phosphate  (cytosol)

85. palmitoyl-1-acylglycerol-3-phosphate O-acyltransferase, EC 2.3.1.51
   1-hexadecanoyl-sn-glycerol 3-phosphate + Palmitoyl-CoA <=> 1,2-dihexadecanoyl-sn-glycerol 3-phosphate + CoA  (cytosol)

86. diacylglycerol kinase (n-C16:0), EC 2.7.1.107
   ATP + 1,2-Diacyl-sn-glycerol dihexadecanoyl <=> ADP + 1,2-dihexadecanoyl-sn-glycerol 3-phosphate  (cytosol)

87. Fatty acid oxidation (octadecanoate)
   8 NADH + PPi + AMP + 9 Acetyl-CoA + 9 H+ + 8 FADH2 => 8 H2O + ATP + 8 NAD + 9 CoA + 8 FAD + ocdca  (cytosol)

88. Lysophospholipase L2 (2-acylglycerophosphotidate, n-C18:0), EC 3.1.1.5
   2-octadecanoyl-sn-glycerol 3-phosphate + H2O <=> ocdca + 2 H+ + Glycerol-3-phosphate  (cytosol)

89. Phosphatidylglycerol synthase (n-C16:0), EC 2.7.8.5
   CDP-1,2-dihexadecanoylglycerol + Glycerol-3-phosphate <=> Phosphatidylglycerophosphate dihexadecanoyl + CMP  (cytosol)

90. Glycerol-3-Phosphate: Acyl-Coa Acyltransferase (16:0), EC 2.3.1.15
   H+ + Glycerol-3-phosphate + Palmitoyl-CoA <=> CoA + 1-hexadecanoyl-sn-glycerol 3-phosphate  (cytosol)

91. Phospholipase A1 (phosphatidate, n-C18:0) (periplasm), EC 3.1.1.32
   1,2-dioctadecanoyl-sn-glycerol 3-phosphate + H2O <=> H+ + ocdca + 2-octadecanoyl-sn-glycerol 3-phosphate  (cytosol)

92. myristoyl-UDP-glucosyltransferase (monoglucosyl)
   UDP-glucose + 1,2-Diacyl-sn-glycerol ditetradecanoyl <=> UDP + Monoglucosyl-1,2 dimyristoylglycerol  (cytosol)

93. myristoyl-UDP-glucosyltransferase (diglucosyl)
   Monoglucosyl-1,2 dimyristoylglycerol + UDP-glucose <=> Diglucosyl-1,2 dimyristoylglycerol + UDP  (cytosol)

94. rxn40643_c, EC 1.14.14.47
   4 O2 + 2 L-Arginine + 4 H+ + 3 Reduced-flavodoxins <=> 4 H2O + 2 Citrulline + 2 NO + 3 Oxidized-flavodoxins  (cytosol)

95. Nitric Oxide,Nad(P)H:Oxygen Oxidoreductase, EC 1.14.12.17
   NADH-P-OR-NOP + 2 O2 + 2 NO <=> 2 Nitrate + NAD(P)+ + H+  (cytosol)

96. Nitrite:Nitrite Oxidoreductase, EC 1.7.6.1
   3 Nitrite <=> H2O + H+ + Nitrate + 2 NO  (cytosol)

97. Cofactor Pool
   0.005 BIOT + 0.005 PAN + 0.005 Pyridoxol + 0.005 Folate + 0.005 Nicotinamide + 0.005 ABEE + 0.005 Riboflavin + 0.005 Thiamin + 0.005 Co2+ + 0.005 Mn2+ + 0.005 Mg + 0.005 Na+ + 0.005 Ca2+ + 0.005 Fe2+ + 0.005 K+ + 0.005 Cl- + 0.005 Acetyl-CoA + 0.0005 CoA + 0.0005 FAD + 0.005 NAD + 0.005 NADH + 0.005 NADP + 0.005 NADPH + 0.005 ATP + 0.005 ADP + 0.5 Phosphate + 0.005 PPi + 0.005 GTP + 0.005 GDP => Cofactor Pool  (cytosol)

98. cardiolipin synthase (periplasmic, n-C18:0)
   2 Phosphatidylglycerol dioctadecanoyl <=> cardiolipin tetraoctadecanoyl + Glycerol  (cytosol)

99. cardiolipin hydrolase (periplasm, n-C18:0)
   cardiolipin tetraoctadecanoyl + H2O <=> 1,2-dioctadecanoyl-sn-glycerol 3-phosphate + Phosphatidylglycerol dioctadecanoyl  (cytosol)